Streptomycin biosynthesis in an organism or community that the file does not name
Subsystem of Oleispira_sp_MAG_03_testmultiplegenomes (TheMEMOLab/SalmonMicrobialGenomeAtlas_SMGA), a genome-scale metabolic model of an organism or community that the file does not name. It holds 5 reactions and 11 genes.
The model file names no subsystems; reactions are grouped by the subsystem or pathway that their identifiers have in BiGG, VMH, KEGG or MetaCyc, so a group may be only a fragment of its pathway.

- H2O + 1D-myo-Inositol 3-phosphate => Phosphate + Myo-Inositol in the cytosol. 1D myo Inositol 3 phosphate phosphohydrolase (EC 3.1.3.25), encoded by Oleispira_sp._MAG_03__testmultiplegenomes.RAST.CDS.2865.
- D-Glucose 1-phosphate + DTTP => Diphosphate + DTDPglucose in the cytosol. dTTP alpha D glucose 1 phosphate thymidylyltransferase (EC 2.7.7.24), encoded by Oleispira_sp._MAG_03__testmultiplegenomes.RAST.CDS.2455 or Oleispira_sp._MAG_03__testmultiplegenomes.RAST.CDS.1849 or Oleispira_sp._MAG_03__testmultiplegenomes.RAST.CDS.1914.
- DTDPglucose => H2O + DTDP-4-dehydro-6-deoxy-D-glucose in the cytosol. dTDPglucose 4 6 hydro lyase (EC 4.2.1.46), encoded by Oleispira_sp._MAG_03__testmultiplegenomes.RAST.CDS.1911 or Oleispira_sp._MAG_03__testmultiplegenomes.RAST.CDS.1848.
- DTDP-4-dehydro-6-deoxy-D-glucose <=> DTDP-4-dehydro-6-deoxy-L-mannose in the cytosol. dTDP 4 dehydro 6 deoxy D glucose 3 5 epimerase (EC 5.1.3.13), encoded by Oleispira_sp._MAG_03__testmultiplegenomes.RAST.CDS.1913 or Oleispira_sp._MAG_03__testmultiplegenomes.RAST.CDS.1850.
- NADP+ + DTDP-L-rhamnose <=> H+ + NADPH + DTDP-4-dehydro-6-deoxy-L-mannose in the cytosol. dTDP 6 deoxy L mannose NADP plus 4 oxidoreductase (EC 1.1.1.133), encoded by Oleispira_sp._MAG_03__testmultiplegenomes.RAST.CDS.1851 or Oleispira_sp._MAG_03__testmultiplegenomes.RAST.CDS.94 or Oleispira_sp._MAG_03__testmultiplegenomes.RAST.CDS.1912.

Genes: Oleispira_sp._MAG_03__testmultiplegenomes.RAST.CDS.2865, Oleispira_sp._MAG_03__testmultiplegenomes.RAST.CDS.2455, Oleispira_sp._MAG_03__testmultiplegenomes.RAST.CDS.1849, Oleispira_sp._MAG_03__testmultiplegenomes.RAST.CDS.1914, Oleispira_sp._MAG_03__testmultiplegenomes.RAST.CDS.1911, Oleispira_sp._MAG_03__testmultiplegenomes.RAST.CDS.1848, Oleispira_sp._MAG_03__testmultiplegenomes.RAST.CDS.1913, Oleispira_sp._MAG_03__testmultiplegenomes.RAST.CDS.1850, Oleispira_sp._MAG_03__testmultiplegenomes.RAST.CDS.1851, Oleispira_sp._MAG_03__testmultiplegenomes.RAST.CDS.94, Oleispira_sp._MAG_03__testmultiplegenomes.RAST.CDS.1912